One subsystem of Path2Models BMID000000141529, a genome-scale metabolic model of Desulfovibrio vulgaris (strain Hildenborough / ATCC 29579 / NCIMB 8303): 27 reactions and 20 genes.
The model assigns no subsystems; reactions are grouped by the KEGG pathway of their KEGG reaction, so a group may be only a fragment of its pathway. Arrows are two-way because the pipeline did not curate directions.

1. L-serine hydro-lyase [adding 1-C-(indol-3-yl)glycerol 3-phosphate; L-tryptophan and glyceraldehyde-3-phosphate-forming], EC 4.2.1.20
   H2O + D-glyceraldehyde 3-phosphate + L-tryptophan zwitterion <=> L-serine + (1S,2R)-1-C-(indol-3-yl)glycerol 3-phosphate(2-)  (intracellular)
   Genes: DVU0085 or DVU0470 or DVU0471

2. (1S,2R)-1-C-(indol-3-yl)glycerol 3-phosphate D-glyceraldehyde-3-phosphate-lyase, EC 4.1.2.8, 4.2.1.20
   indole + D-glyceraldehyde 3-phosphate <=> (1S,2R)-1-C-(indol-3-yl)glycerol 3-phosphate(2-)  (intracellular)
   Genes: DVU0471

3. 1-(2-Carboxyphenylamino)-1-deoxy-D-ribulose-5-phosphate carboxy-lyase(cyclizing), EC 4.1.1.48
   H(+) + 1-(2-carboxylatophenylamino)-1-deoxy-D-ribulose 5-phosphate(3-) <=> CO(2) + H2O + (1S,2R)-1-C-(indol-3-yl)glycerol 3-phosphate(2-)  (intracellular)
   Genes: DVU0468

4. prephenate hydro-lyase (decarboxylating; phenylpyruvate-forming), EC 1.3.1.12, 4.2.1.51, 4.2.1.91
   H(+) + prephenate <=> CO(2) + H2O + keto-phenylpyruvate  (intracellular)
   Genes: DVU0462

5. L-arogenate hydro-lyase (decarboxylating; L-phenylalanine-forming), EC 4.2.1.51, 4.2.1.91
   H(+) + L-arogenate(1-) <=> CO(2) + H2O + L-phenylalanine  (intracellular)
   Genes: DVU0462

6. Prephenate:NAD+ oxidoreductase(decarboxylating), EC 1.3.1.12, 1.3.1.43, 1.3.1.52
   prephenate + NAD(+) <=> NADH(2-) + CO(2) + 3-(4-hydroxyphenyl)pyruvate  (intracellular)
   Genes: DVU0464

7. L-tyrosine:2-oxoglutarate aminotransferase, EC 2.6.1.1, 2.6.1.5, 2.6.1.57, 2.6.1.9
   2-oxoglutarate + L-tyrosine zwitterion <=> 3-(4-hydroxyphenyl)pyruvate + L-glutamate  (intracellular)
   Genes: DVU0841 or DVU3223 or DVU1029

8. Prephenate:NADP+ oxidoreductase(decarboxylating), EC 1.3.1.13, 1.3.1.43
   CO(2) + 3-(4-hydroxyphenyl)pyruvate + NADPH <=> NADP(+) + prephenate  (intracellular)
   Genes: DVU0464

9. Shikimate:NADP+ 3-oxidoreductase, EC 1.1.1.25, 1.1.1.282
   H(+) + NADPH + 3-Dehydroshikimate <=> NADP(+) + shikimate  (intracellular)
   Genes: DVU0115

10. ATP:shikimate 3-phosphotransferase, EC 2.7.1.71
   H(+) + 3-phosphoshikimate + ADP <=> ATP + shikimate  (intracellular)
   Genes: DVU0892 or DVU2521

11. Shikimate:pyrroloquinoline-quinone 3-oxidoreductase, EC 1.1.5.8, 1.1.99.25
   3-Dehydroshikimate + pyrroloquinoline quinol(3-) <=> pyrroloquinoline quinone + shikimate  (intracellular)
   Genes: DVU0115

12. shikimate:NAD+ 3-oxidoreductase, EC 1.1.1.-, 1.1.1.25, 1.1.1.282
   H(+) + NADH(2-) + 3-Dehydroshikimate <=> shikimate + NAD(+)  (intracellular)
   Genes: DVU0115

13. L-phenylalanine:NAD+ oxidoreductase (deaminating), EC 1.4.1.20, 1.4.1.9
   H2O + NAD(+) + L-phenylalanine <=> H(+) + NADH(2-) + NH4(+) + keto-phenylpyruvate  (intracellular)
   Genes: DVU0841 or DVU1029 or DVU3223

14. chorismate pyruvate-lyase (amino-accepting; anthranilate-forming), EC 4.1.3.27
   H(+) + anthranilate + H2O + pyruvate <=> NH4(+) + chorismate(2-)  (intracellular)
   Genes: DVU0465 or DVU0466

15. 5-O-(1-Carboxyvinyl)-3-phosphoshikimate phosphate-lyase (chorismate-forming), EC 4.2.3.5
   chorismate(2-) + phosphate <=> 5-O-(1-carboxylatovinyl)-3-phosphonatoshikimate  (intracellular)
   Genes: DVU0894

16. Phosphoenolpyruvate:3-phosphoshikimate 5-O-(1-carboxyvinyl)-transferase, EC 2.5.1.19
   3-phosphoshikimate + phosphoenolpyruvate <=> 5-O-(1-carboxylatovinyl)-3-phosphonatoshikimate + phosphate  (intracellular)
   Genes: DVU0463

17. Chorismate pyruvate-lyase (amino-accepting), EC 4.1.3.27
   H(+) + anthranilate + pyruvate + L-glutamate <=> chorismate(2-) + L-glutamine zwitterion  (intracellular)
   Genes: DVU0465 or DVU0466

18. Chorismate pyruvatemutase, EC 5.4.99.5
   chorismate(2-) <=> prephenate  (intracellular)
   Genes: DVU0462

19. L-Phenylalanine:oxygen oxidoreductase (deaminating), EC 1.4.3.2
   H2O + dioxygen + L-phenylalanine <=> NH4(+) + keto-phenylpyruvate + hydrogen peroxide  (intracellular)
   Genes: DVU0841 or DVU1029 or DVU3223

20. L-Tyrosine:oxygen oxidoreductase (deaminating), EC 1.4.3.2
   H(+) + H2O + dioxygen + L-tyrosine zwitterion <=> H(+) + NH4(+) + 3-(4-hydroxyphenyl)pyruvate + hydrogen peroxide  (intracellular)
   Genes: DVU0841 or DVU1029 or DVU3223

21. L-tyrosine:pyruvate aminotransferase, EC 2.6.1.58
   pyruvate + L-tyrosine zwitterion <=> 3-(4-hydroxyphenyl)pyruvate + L-alanine zwitterion  (intracellular)
   Genes: DVU0841 or DVU1029 or DVU3223

22. L-phenylalanine:pyruvate aminotransferase, EC 2.6.1.58
   pyruvate + L-phenylalanine <=> keto-phenylpyruvate + L-alanine zwitterion  (intracellular)
   Genes: DVU0841 or DVU1029 or DVU3223

23. L-Phenylalanine:2-oxoglutarate aminotransferase, EC 2.6.1.1, 2.6.1.24, 2.6.1.42, 2.6.1.5, 2.6.1.57, 2.6.1.58, 2.6.1.60, 2.6.1.7, 2.6.1.9
   2-oxoglutarate + L-phenylalanine <=> keto-phenylpyruvate + L-glutamate  (intracellular)
   Genes: DVU1029 or DVU0841 or DVU3223

24. L-serine hydro-lyase (adding indole; L-tryptophan-forming), EC 4.2.1.122, 4.2.1.20
   H2O + L-tryptophan zwitterion <=> indole + L-serine  (intracellular)
   Genes: DVU0085 or DVU0470 or DVU0471

25. N-(5-Phospho-D-ribosyl)anthranilate:pyrophosphate phosphoribosyl-transferase, EC 2.4.2.18
   anthranilate + 5-phosphoribosyl diphosphate <=> diphosphate(3-) + N-(5-phosphonato-beta-D-ribosyl)anthranilate  (intracellular)
   Genes: DVU0467

26. N-(5-Phospho-beta-D-ribosyl)anthranilate ketol-isomerase, EC 5.3.1.24
   N-(5-phosphonato-beta-D-ribosyl)anthranilate <=> 1-(2-carboxylatophenylamino)-1-deoxy-D-ribulose 5-phosphate(3-)  (intracellular)
   Genes: DVU0469 or DVU2492

27. 3-Dehydroquinate hydro-lyase, EC 4.2.1.10
   H2O + 3-Dehydroshikimate <=> (-)-3-dehydroquinate  (intracellular)
   Genes: DVU1665

Subsystem: Phenylalanine, tyrosine and tryptophan biosynthesis